D-Glutamine and D-glutamate metabolism in Lacticaseibacillus camelliae DSM 22697 = JCM 13995
Subsystem of Lactobacillus camelliae DSM 22697 = JCM 13995 (Tjmoutinho/Lactobacillus), a genome-scale metabolic model of Lacticaseibacillus camelliae DSM 22697 = JCM 13995. It holds 3 reactions and 4 genes.
The model file names no subsystems; reactions are grouped by the subsystem or pathway that their identifiers have in BiGG, VMH, KEGG or MetaCyc, so a group may be only a fragment of its pathway.

reaction | equation | compartment | EC | gene rule | PMID
glutamate racemase | L-Glutamate ⇌ D-Glutamate | cytosol | 5.1.1.3 | 1423730_._3_._peg_._2592 or 1423730_._3_._peg_._711 | -
UDP-N-acetylmuramoyl-L-alanine:D-glutamate ligase(ADP-forming) | ATP + D-Glutamate + UDP-N-acetylmuramoyl-L-alanine → ADP + Phosphate + H+ + UDP-N-acetylmuramoyl-L-alanyl-D-glutamate | cytosol | 6.3.2.9 | 1423730_._3_._peg_._1647 or 1423730_._3_._peg_._1648 | -
UDP-N-acetylmuramate:L-alanine ligase (ADP-forming) | ATP + L-Alanine + UDP-MurNAc → ADP + Phosphate + H+ + UDP-N-acetylmuramoyl-L-alanine | cytosol | 6.3.2.8 | - | -